# Cardiolipin Biosynthesis CL(22:6(4Z,7Z,10Z,13Z,16Z,19Z)/18:1(11Z)/22:6(4Z,7Z,10Z,13Z,16Z,19Z)/18:1(11Z)) (SMP0080380, PW081396)

Organism: Bos taurus
Category: Metabolic

## Summary
Cardiolipin (CL) is an important component of the inner mitochondrial membrane where it constitutes about 20% of the total lipid composition. It is essential for the optimal function of numerous enzymes that are involved in mitochondrial energy metabolism. (Wikipedia) Cardiolipin biosynthesis occurs mainly in the mitochondria, but there also exists an alternative synthesis route for CDP-diacylglycerol that takes place in the endoplasmic reticulum. This second route may supplement this pathway. All membrane-localized enzymes are coloured dark green in the image. First, dihydroxyacetone phosphate (or glycerone phosphate) from glycolysis is used by the cytosolic enzyme glycerol-3-phosphate dehydrogenase [NAD(+)] to synthesize sn-glycerol 3-phosphate. Second, the mitochondrial outer membrane enzyme glycerol-3-phosphate acyltransferase esterifies an acyl-group to the sn-1 position of sn-glycerol 3-phosphate to form 1-acyl-sn-glycerol 3-phosphate (lysophosphatidic acid or LPA). Third, the enzyme 1-acyl-sn-glycerol-3-phosphate acyltransferase converts LPA into phosphatidic acid (PA or 1,2-diacyl-sn-glycerol 3-phosphate) by esterifying an acyl-group to the sn-2 position of the glycerol backbone. PA is then transferred to the inner mitochondrial membrane to continue cardiolipin synthesis. Fourth, magnesium-dependent phosphatidate cytidylyltransferase catalyzes the conversion of PA into CDP-diacylglycerol. Fifth, CDP-diacylglycerol--glycerol-3-phosphate 3-phosphatidyltransferase synthesizes phosphatidylglycerophosphate (PGP). Sixth, phosphatidylglycerophosphatase and protein-tyrosine phosphatase dephosphorylates PGP to form phosphatidylglycerol (PG). Last, cardiolipin synthase catalyzes the synthesis of cardiolipin by transferring a phosphatidyl group from a second CDP-diacylglycerol to PG. It requires a divalent metal cation cofactor.

## Steps
1. NADH + Dihydroxyacetone phosphate + Hydrogen Ion => NAD + Glycerol 3-phosphate; enzyme: Glycerol-3-phosphate dehydrogenase [NAD(+)], cytoplasmic (GPD1)
2. Docosahexaenoyl-CoA + Glycerol 3-phosphate => Coenzyme A + LPA(22:6(4Z,7Z,10Z,13Z,16Z,19Z)/0:0); enzyme: Dihydroxyacetone phosphate acyltransferase (GNPAT)
3. LPA(22:6(4Z,7Z,10Z,13Z,16Z,19Z)/0:0) + cis-Vaccenoyl-CoA => Coenzyme A + PA(22:6(4Z,7Z,10Z,13Z,16Z,19Z)/18:1(11Z)); enzyme: 1-acyl-sn-glycerol-3-phosphate acyltransferase delta (AGPAT4)
4. Transport: PA(22:6(4Z,7Z,10Z,13Z,16Z,19Z)/18:1(11Z)) [Mitochondrial Outer Membrane] => PA(22:6(4Z,7Z,10Z,13Z,16Z,19Z)/18:1(11Z)) [Mitochondrial Inner Membrane]
5. Cytidine triphosphate + PA(22:6(4Z,7Z,10Z,13Z,16Z,19Z)/18:1(11Z)) => CDP-DG(22:6(4Z,7Z,10Z,13Z,16Z,19Z)/18:1(11Z)) + Pyrophosphate; enzyme: Phosphatidate cytidylyltransferase 2 (CDS2); EC 2.7.7.41
6. CDP-DG(22:6(4Z,7Z,10Z,13Z,16Z,19Z)/18:1(11Z)) + Glycerol 3-phosphate => PGP(22:6(4Z,7Z,10Z,13Z,16Z,19Z)/18:1(11Z)) + Cytidine monophosphate; enzyme: CDP-diacylglycerol--glycerol-3-phosphate 3-phosphatidyltransferase, mitochondrial (PGS1); EC 2.7.8.5
7. PGP(22:6(4Z,7Z,10Z,13Z,16Z,19Z)/18:1(11Z)) + Water => PG(22:6(4Z,7Z,10Z,13Z,16Z,19Z)/18:1(11Z)) + Phosphate; enzyme: Protein tyrosine phosphatase, mitochondrial 1 (PTPMT1)
8. CDP-DG(22:6(4Z,7Z,10Z,13Z,16Z,19Z)/18:1(11Z)) + PG(22:6(4Z,7Z,10Z,13Z,16Z,19Z)/18:1(11Z)) => Cytidine monophosphate + CL(22:6(4Z,7Z,10Z,13Z,16Z,19Z)/18:1(11Z)/22:6(4Z,7Z,10Z,13Z,16Z,19Z)/18:1(11Z)); enzyme: CRLS1 protein (CRLS1)

## Linked pathways
Glycolysis via Dihydroxyacetone phosphate

## Proteins
Glycerol-3-phosphate dehydrogenase [NAD(+)], cytoplasmic (GPD1, Q5EA88); Phosphatidate cytidylyltransferase 2 (CDS2, A0JNC1); Dihydroxyacetone phosphate acyltransferase (GNPAT, A4IF87); CDP-diacylglycerol--glycerol-3-phosphate 3-phosphatidyltransferase, mitochondrial (PGS1, Q2KJ28); CRLS1 protein (CRLS1, A5PJS7); Protein tyrosine phosphatase, mitochondrial 1 (PTPMT1, Q2NKZ7); 1-acyl-sn-glycerol-3-phosphate acyltransferase delta (AGPAT4, Q5E9R2)

## Metabolites
CDP-DG(22:6(4Z,7Z,10Z,13Z,16Z,19Z)/18:1(11Z)); CL(22:6(4Z,7Z,10Z,13Z,16Z,19Z)/18:1(11Z)/22:6(4Z,7Z,10Z,13Z,16Z,19Z)/18:1(11Z)); Coenzyme A; Cytidine monophosphate; Cytidine triphosphate; Dihydroxyacetone phosphate; Docosahexaenoyl-CoA; Glycerol 3-phosphate; Hydrogen Ion; LPA(22:6(4Z,7Z,10Z,13Z,16Z,19Z)/0:0); NAD; NADH; PA(22:6(4Z,7Z,10Z,13Z,16Z,19Z)/18:1(11Z)); PG(22:6(4Z,7Z,10Z,13Z,16Z,19Z)/18:1(11Z)); PGP(22:6(4Z,7Z,10Z,13Z,16Z,19Z)/18:1(11Z)); Phosphate; Pyrophosphate; Water; cis-Vaccenoyl-CoA